AGORA2 Cutibacterium acnes HL050PA1: Nucleotide interconversion
Organism: Cutibacterium acnes HL050PA1
72 reactions and 47 genes.

reaction | equation | compartment | EC | gene rule | PMID
23PDE2: 2,3-Cyclic UMP 3-nucleotidohydrolase | 2,3-cyclic UMP(1-) + Water => 3-UMP(2-) + proton | cytosol | 3.1.4.16 | HMPREF9598_RS03920 or HMPREF9598_RS03925 | -
23PDE4: 2,3-Cyclic CMP 3-nucleotidohydrolase | 2,3-Cyclic CMP + Water => 3-cmp + proton | cytosol | 3.1.4.16 | HMPREF9598_RS03920 or HMPREF9598_RS03925 | -
23PDE7: 2,3-Cyclic AMP 3-nucleotidohydrolase | 2,3-Cyclic AMP + Water => 3-AMP(2-) + proton | cytosol | 3.1.4.16 | HMPREF9598_RS03925 or HMPREF9598_RS03920 | -
23PDE9: 2,3-Cyclic GMP 3-nucleotidohydrolase | 2,3-Cyclic GMP + Water => 3-GMP + proton | cytosol | 3.1.4.16 | HMPREF9598_RS03925 or HMPREF9598_RS03920 | -
ADK1: Adenylate Kinase | AMP + ATP <=> 2 ADP | cytosol | 2.7.4.3 | 765100.3.1587_17.peg | -
ADK3: Adentylate Kinase (GTP) | AMP + GTP <=> ADP + GDP | cytosol | 2.7.4.10, 2.7.4.4 | 765100.3.1587_17.peg | -
ADNCYC: Adenylate Cyclase | ATP => 3,5-cyclic AMP(1-) + Diphosphate | cytosol | 4.6.1.1 | HMPREF9598_RS01685 or HMPREF9598_RS01685 | -
ADPRDP: ADPribose Diphosphatase | ADPribose + Water => AMP + 2 proton + alpha-D-Ribose 5-phosphate | cytosol | 3.6.1.13 | HMPREF9598_RS04005 or WP_002531309.1 | -
ADSS: Adenylosuccinate Synthase | L-aspartate + GTP + IMP => N6-(1,2-Dicarboxyethyl)-AMP + GDP + 2 proton + hydrogenphosphate | cytosol | 6.3.4.4 | 765100.3.10.peg | -
BPNT: 3, 5-Bisphosphate Nucleotidase | Water + adenosine 3,5-bismonophosphate(4-) => AMP + hydrogenphosphate | cytosol | 3.1.3.7, 3.1.3.97 | - | -
CYTDK1: ATPcytidine 5-Phosphotransferase | ATP + Cytidine => ADP + CMP + proton | cytosol | 2.7.1.213, 2.7.1.48 | WP_002515978.1 | -
CYTDK2: cytidine kinase (GTP) | Cytidine + GTP => CMP + GDP + proton | cytosol | 2.7.1.213, 2.7.1.48 | WP_002515978.1 | -
CYTK1: Cytidylate Kinase (CMP) | ATP + CMP <=> ADP + CDP | cytosol | 2.7.4.14, 2.7.4.25 | HMPREF9598_RS04900 or WP_002516760.1 | -
ADK5: adenylate kinase (CTP) | AMP + CTP <=> ADP + CDP | cytosol | - | 765100.3.1587_17.peg | -
NDPK3: Nucleoside-Diphosphate Kinase (ATP:CDP) | ATP + CDP <=> ADP + CTP | cytosol | 2.7.4.6 | HMPREF9598_RS06700 or WP_002515614.1 | -
RNTR3: ribonucleoside-triphosphate reductase (CTP) | CTP + Reduced thioredoxin => dCTP + Water + Oxidized thioredoxin | cytosol | 1.17.4.2 | HMPREF9598_RS08215 | -
ADK8: adenylate kinase (dCTP) | AMP + dCTP <=> ADP + dCDP | cytosol | - | 765100.3.1587_17.peg | -
CYTK2: Cytidylate Kinase (dCMP) | ATP + dCMP <=> ADP + dCDP | cytosol | 2.7.4.13, 2.7.4.14, 2.7.4.25 | WP_002516760.1 or HMPREF9598_RS04900 | -
NDPK7: Nucleoside-Diphosphate Kinase (ATP:dCDP) | ATP + dCDP <=> ADP + dCTP | cytosol | 2.7.4.6 | HMPREF9598_RS06700 or WP_002515614.1 | -
RNDR3: Ribonucleoside-Diphosphate Reductase (CDP) | CDP + Reduced thioredoxin => dCDP + Water + Oxidized thioredoxin | cytosol | 1.17.4.1 | HMPREF9598_RS08295 or HMPREF9598_RS08300 | -
DGK1: Deoxyguanylate Kinase (dGMP:ATP) | ATP + dGMP <=> ADP + dGDP | cytosol | 2.7.4.12, 2.7.4.13, 2.7.4.8 | (HMPREF9598_RS04985 or WP_002524944.1) or (HMPREF9598_RS04985 or WP_002524944.1) | -
ADK9: adenylate kinase (dGTP) | AMP + dGTP <=> ADP + dGDP | cytosol | - | 765100.3.1587_17.peg | -
NDPK5: Nucleoside-Diphosphate Kinase (ATP:dGDP) | ATP + dGDP <=> ADP + dGTP | cytosol | 2.7.4.6 | HMPREF9598_RS06700 or WP_002515614.1 | -
NTPTP1: Nucleoside triphosphate tripolyhydrolase | dGTP + Water => Deoxyguanosine + triphosphate(5-) | cytosol | 3.1.5.1 | WP_002525624.1 | -
ADK2: adenylate kinase (Inorganic triphosphate) | AMP + triphosphate(5-) <=> ADP + Diphosphate | cytosol | 2.7.4.3 | HMPREF9598_RS03760 or WP_002525150.1 | -
DURIK1: Deoxyuridine Kinase (ATP:Deoxyuridine) | ATP + Deoxyuridine => ADP + dUMP + proton | cytosol | 2.7.1.145, 2.7.1.21 | HMPREF9598_RS05690 or WP_002518996.1 | -
TMDS: Thymidylate Synthase | dUMP + 5,10-Methylenetetrahydrofolate => 7,8-Dihydrofolate + dTMP | cytosol | 2.1.1.45 | 765100.3.1760_20.peg | -
DTMPK: DTMP Kinase | ATP + dTMP => ADP + dTDP | cytosol | 2.7.4.12, 2.7.4.13, 2.7.4.9 | HMPREF9598_RS01450 or WP_002517149.1 | -
ADK10: adenylate kinase (dTTP) | AMP + dTTP <=> ADP + dTDP | cytosol | - | 765100.3.1587_17.peg | -
NDPK4: Nucleoside-Diphosphate Kinase (ATP:dTDP) | ATP + dTDP <=> ADP + dTTP | cytosol | 2.7.4.6 | HMPREF9598_RS06700 or WP_002515614.1 | -
URIDK3: ATP:dUMP Phosphotransferase | ATP + dUMP <=> ADP + dUDP | cytosol | 3.2.1.18 | (HMPREF9598_RS04985 or WP_002524944.1) or WP_002517149.1 | -
ADK11: adenylate kinase (dUTP) | AMP + dUTP <=> ADP + dUDP | cytosol | - | 765100.3.1587_17.peg | -
NDPK6: Nucleoside-Diphosphate Kinase (ATP:dUDP) | ATP + dUDP <=> ADP + dUTP | cytosol | 2.7.4.6 | HMPREF9598_RS06700 or WP_002515614.1 | -
DURIPP: Deoxyuridine Phosphorylase | Deoxyuridine + hydrogenphosphate <=> 2-Deoxy-D-ribose 1-phosphate + uracil | cytosol | 2.4.2.1, 2.4.2.2, 2.4.2.3, 2.4.2.4 | HMPREF9598_RS03250 or WP_002545006.1 | -
IMPD: IMP Dehydrogenase | Water + IMP + Nicotinamide adenine dinucleotide => proton + Nicotinamide adenine dinucleotide - reduced + Xanthosine 5-phosphate | cytosol | 1.1.1.205 | 765100.3.1660_19.peg | -
GMPS2: GMP Synthase | ATP + L-glutamine + Water + Xanthosine 5-phosphate => AMP + L-glutamate + GMP + 2 proton + Diphosphate | cytosol | 6.3.5.2 | 765100.3.1655_17.peg or 765100.3.1656_18.peg or 765100.3.827_17.peg | -
GK1: Guanylate Kinase (GMP:ATP) | ATP + GMP <=> ADP + GDP | cytosol | 2.7.4.8 | (HMPREF9598_RS04985 or WP_002524944.1) or (HMPREF9598_RS04985 or WP_002524944.1) | -
GK2: guanylate kinase (GMPdATP) | dATP + GMP <=> dADP + GDP | cytosol | 2.7.4.8 | WP_002524944.1 or HMPREF9598_RS04985 | -
ADK7: adenylate kinase (dATP) | AMP + dATP <=> ADP + dADP | cytosol | - | 765100.3.1587_17.peg | -
NDPK8: Nucleoside-Diphosphate Kinase (ATP:dADP) | ATP + dADP <=> ADP + dATP | cytosol | 2.7.4.6 | HMPREF9598_RS06700 or WP_002515614.1 | -
r0345: ATP:AMP Phosphotransferase Ec:2.7.4.11 | ATP + dAMP(2-) <=> ADP + dADP | cytosol | 2.7.4.11 | HMPREF9598_RS03760 or WP_002525150.1 | -
NTD9: 5-Nucleotidase (GMP) | GMP + Water => Guanosine + hydrogenphosphate | cytosol | 3.1.3.5 | HMPREF9598_RS08420 or HMPREF9598_RS08425 | -
GNNUC: Guanosine ribohydrolase | Guanosine + Water => Guanine + D-ribose | cytosol | 3.2.2.1 | WP_002524445.1 or HMPREF9598_RS08510 | -
r1384: Guanosine Aminohydrolase | Guanosine + Water + proton <=> Ammonium + xanthosine | cytosol | 3.5.4.15 | HMPREF9598_RS05290 or WP_002520514.1 | -
PUNP7: Purine-Nucleoside Phosphorylase (Xanthosine) | hydrogenphosphate + xanthosine <=> alpha-D-Ribose 1-phosphate + Xanthine | cytosol | 2.4.2.-, 2.4.2.1 | HMPREF9598_RS03250 or WP_002545006.1 | -
PUNP1: Purine-Nucleoside Phosphorylase (Adenosine) | Adenosine + hydrogenphosphate <=> Adenine + alpha-D-Ribose 1-phosphate | cytosol | 2.4.2.1 | HMPREF9598_RS03250 or WP_002545006.1 | -
XTSNH: Xanthosine hydrolase | Water + xanthosine => D-ribose + Xanthine | cytosol | 3.2.2.8 | HMPREF9598_RS08510 or WP_002524445.1 | -
NTD10: 5-Nucleotidase (XMP) | Water + Xanthosine 5-phosphate => hydrogenphosphate + xanthosine | cytosol | 3.1.3.5 | HMPREF9598_RS08425 or HMPREF9598_RS08420 | -
INSH: Inosine hydrolase | Water + Inosine => Hypoxanthine + D-ribose | cytosol | 3.2.2.8 | HMPREF9598_RS08510 or WP_002524445.1 | -
NDPK1: Nucleoside-Diphosphate Kinase (ATP:GDP) | ATP + GDP <=> ADP + GTP | cytosol | 2.7.4.6 | HMPREF9598_RS06700 or WP_002515614.1 | -
NDPK10: Nucleoside-Diphosphate Kinase (ATP:DIDP) | ATP + dIDP <=> ADP + dITP(4-) | cytosol | 2.7.4.6 | WP_002515614.1 | -
NDPK2: Nucleoside-Diphosphate Kinase (ATP:UDP) | ATP + UDP <=> ADP + UTP | cytosol | 2.7.4.6 | 765100.3.937_16.peg | -
CTPS1: CTP Synthase (NH3) | ATP + Ammonium + UTP => ADP + CTP + 2 proton + hydrogenphosphate | cytosol | 6.3.4.2 | HMPREF9598_RS04000 or (WP_014167109.1 or HMPREF9598_RS09240) | -
CYTDK4: UTPcytidine 5-phosphotransferase | Cytidine + UTP => CMP + proton + UDP | cytosol | 2.7.1.48 | WP_002515978.1 | -
RNTR4: ribonucleoside-triphosphate reductase (UTP) | Reduced thioredoxin + UTP => dUTP + Water + Oxidized thioredoxin | cytosol | 1.17.4.2 | HMPREF9598_RS08215 | -
UTPATPT: Uridine triphosphate:AMP phosphotransferase | AMP + UTP <=> ADP + UDP | cytosol | 2.7.4.10 | 765100.3.1587_17.peg | -
NPPH: ATP:nucleoside-phosphate phosphotransferase | ATP + Nucleoside phosphate <=> ADP + Nucleoside diphosphate | cytosol | - | HMPREF9598_RS04985 or WP_002524944.1 | -
NTD6: 5-Nucleotidase (dAMP) | dAMP(2-) + Water => 2-deoxyadenosine + hydrogenphosphate | cytosol | 3.1.3.5, 3.1.3.89 | HMPREF9598_RS08425 or HMPREF9598_RS08420 | -
DADA: Deoxyadenosine Deaminase | 2-deoxyadenosine + Water + proton => Deoxyinosine + Ammonium | cytosol | 3.5.4.4 | HMPREF9598_RS07980 or WP_002519568.1 | -
NTD7: 5-Nucleotidase (AMP) | AMP + Water => Adenosine + hydrogenphosphate | cytosol | 3.1.3.5 | HMPREF9598_RS08420 or HMPREF9598_RS08425 | -
ADNK1: Adenosine Kinase | Adenosine + ATP => ADP + AMP + proton | cytosol | 2.7.1.20, 2.7.1.74 | HMPREF9598_RS06860 or WP_002519108.1 | -
NTD8: 5-Nucleotidase (dGMP) | dGMP + Water => Deoxyguanosine + hydrogenphosphate | cytosol | 3.1.3.5, 3.1.3.89 | HMPREF9598_RS08425 or HMPREF9598_RS08420 | -
RNDR1: Ribonucleoside-Diphosphate Reductase (ADP) | ADP + Reduced thioredoxin => dADP + Water + Oxidized thioredoxin | cytosol | 1.17.4.1 | HMPREF9598_RS08295 or HMPREF9598_RS08300 | -
RNDR2: Ribonucleoside-Diphosphate Reductase (GDP) | GDP + Reduced thioredoxin => dGDP + Water + Oxidized thioredoxin | cytosol | 1.17.4.1 | HMPREF9598_RS08295 or HMPREF9598_RS08300 | -
RNDR4: Ribonucleoside-Diphosphate Reductase (UDP) | Reduced thioredoxin + UDP => dUDP + Water + Oxidized thioredoxin | cytosol | 1.17.4.1 | HMPREF9598_RS08295 or HMPREF9598_RS08300 | -
RNTR1: ribonucleoside-triphosphate reductase (ATP) | ATP + Reduced thioredoxin => dATP + Water + Oxidized thioredoxin | cytosol | 1.17.4.2 | HMPREF9598_RS08215 | -
RNTR2: ribonucleoside-triphosphate reductase (GTP) | GTP + Reduced thioredoxin => dGTP + Water + Oxidized thioredoxin | cytosol | 1.17.4.2 | HMPREF9598_RS08215 | -
SADT: Sulfate Adenylyltransferase | ATP + proton + sulfate => 5-adenylyl sulfate(2-) + Diphosphate | cytosol | 2.7.7.4 | 765100.3.2380_11.peg or 765100.3.2382_4.peg | -
TMDK1: Thymidine Kinase (ATP:Thymidine) | ATP + Thymidine => ADP + dTMP + proton | cytosol | 2.7.1.145, 2.7.1.21 | HMPREF9598_RS05690 or WP_002518996.1 | -
UMPK: UMP Kinase | ATP + UMP <=> ADP + UDP | cytosol | 2.7.4.14, 2.7.4.22, 2.7.4.4 | (HMPREF9598_RS03760 or WP_002525150.1) or (WP_002524944.1 or HMPREF9598_RS04985) | -
CYTDK3: ITPcytidine 5-phosphotransferase | Cytidine + ITP(3-) => CMP + proton + IDP(3-) | cytosol | 2.7.4.14 | WP_002516760.1 or HMPREF9598_RS04900 | -
NDPK9: Nucleoside-Diphosphate Kinase (ATP:IDP) | ATP + IDP(3-) <=> ADP + ITP(3-) | cytosol | 2.7.4.6 | HMPREF9598_RS06700 or WP_002515614.1 | -